A KEGG organism pathway
Organism: Brucella suis 1330 (Prokaryotes > Bacteria > Alphaproteobacteria > Brucella)
The steps and any description are KEGG's general ones. This genome's genes are matched to them by orthology.

## Reaction sequence 1
1. beta-D-Glucose 6-phosphate => D-Glucono-1,5-lactone 6-phosphate. beta-D-Glucose 6-phosphate + NADP+ <=> D-Glucono-1,5-lactone 6-phosphate + NADPH + H+ (R02736, EC 1.1.1.363, 1.1.1.49). Catalysed by glucose-6-phosphate 1-dehydrogenase: zwf (BS1330_II0771). Alternatively: beta-D-Glucose 6-phosphate + NAD+ <=> D-Glucono-1,5-lactone 6-phosphate + NADH + H+ (R10907, EC 1.1.1.363). Catalysed by glucose-6-phosphate 1-dehydrogenase: zwf.
2. D-Glucono-1,5-lactone 6-phosphate => 6-Phospho-D-gluconate. D-Glucono-1,5-lactone 6-phosphate + H2O <=> 6-Phospho-D-gluconate (R02035, EC 3.1.1.31). Catalysed by 6-phosphogluconolactonase: pgl (BS1330_II0772).
3. 6-Phospho-D-gluconate => D-Ribulose 5-phosphate. 6-Phospho-D-gluconate + NADP+ <=> D-Ribulose 5-phosphate + CO2 + NADPH + H+ (R01528, EC 1.1.1.44). Catalysed by 6-phosphogluconate dehydrogenase: gnd (BS1330_II0110). Alternatively: 6-Phospho-D-gluconate + NAD+ <=> D-Ribulose 5-phosphate + CO2 + NADH + H+ (R10221, EC 1.1.1.343). Catalysed by 6-phosphogluconate dehydrogenase: gnd.
4. D-Ribulose 5-phosphate <=> D-Xylulose 5-phosphate (R01529, EC 5.1.3.1). Catalysed by ribulose-phosphate 3-epimerase: rpe (BS1330_I0846).
5. From the product of step 3: D-Ribulose 5-phosphate <=> D-Ribose 5-phosphate. D-Ribose 5-phosphate <=> D-Ribulose 5-phosphate (R01056, EC 5.3.1.6). Catalysed by ribose 5-phosphate isomerase A: rpiA (BS1330_I1006).
6. D-Ribose 5-phosphate + D-Xylulose 5-phosphate <=> Sedoheptulose 7-phosphate + D-Glyceraldehyde 3-phosphate. Sedoheptulose 7-phosphate + D-Glyceraldehyde 3-phosphate <=> D-Ribose 5-phosphate + D-Xylulose 5-phosphate (R01641, EC 2.2.1.1). Catalysed by transketolase: tkt (BS1330_I1721).
7. Sedoheptulose 7-phosphate + D-Glyceraldehyde 3-phosphate <=> D-Erythrose 4-phosphate + D-Fructose 6-phosphate (R08575, EC 2.2.1.2). Catalysed by transaldolase: BS1330_I1799.
8. D-Erythrose 4-phosphate + D-Xylulose 5-phosphate <=> D-Fructose 6-phosphate + D-Glyceraldehyde 3-phosphate. D-Fructose 6-phosphate + D-Glyceraldehyde 3-phosphate <=> D-Erythrose 4-phosphate + D-Xylulose 5-phosphate (R01067, EC 2.2.1.1). Catalysed by transketolase: tkt.
9. D-Fructose 6-phosphate <=> alpha-D-Glucose 6-phosphate. alpha-D-Glucose 6-phosphate <=> D-Fructose 6-phosphate (R13199, EC 5.3.1.9). Catalysed by glucose-6-phosphate isomerase: pgi (BS1330_I0286).
10. alpha-D-Glucose 6-phosphate <=> beta-D-Glucose 6-phosphate (R02739, EC 5.3.1.9). Catalysed by glucose-6-phosphate isomerase: pgi.

## Reaction sequence 2
1. Acetyl-CoA + Oxaloacetate <=> Citrate. Citrate + CoA <=> Acetyl-CoA + H2O + Oxaloacetate (R00351, EC 2.3.3.1). Catalysed by citrate synthase: gltA (BS1330_I1144).
2. Citrate => Isocitrate. Citrate <=> cis-Aconitate + H2O (R01325, EC 4.2.1.3). Catalysed by aconitate hydratase: acnA (BS1330_I0093). Then: Isocitrate <=> cis-Aconitate + H2O (R01900, EC 4.2.1.3). Catalysed by aconitate hydratase: acnA. Alternatively: Citrate <=> Isocitrate (R01324, EC 4.2.1.3). Catalysed by aconitate hydratase: acnA.
3. Isocitrate => 2-Oxoglutarate. Isocitrate + NADP+ <=> Oxalosuccinate + NADPH + H+ (R01899, EC 1.1.1.42). Catalysed by isocitrate dehydrogenase: BS1330_I1195. Then: Oxalosuccinate <=> 2-Oxoglutarate + CO2 (R00268, EC 1.1.1.42). Catalysed by isocitrate dehydrogenase: BS1330_I1195. Alternatively: Isocitrate + NADP+ <=> 2-Oxoglutarate + CO2 + NADPH + H+ (R00267, EC 1.1.1.42). Catalysed by isocitrate dehydrogenase: BS1330_I1195.
4. 2-Oxoglutarate + Enzyme N6-(lipoyl)lysine => [Dihydrolipoyllysine-residue succinyltransferase] S-succinyldihydrolipoyllysine. 2-Oxoglutarate + Thiamin diphosphate <=> 3-Carboxy-1-hydroxypropyl-ThPP + CO2 (R00621, EC 1.2.4.2). Catalysed by 2-oxoglutarate dehydrogenase E1 component: sucA (BS1330_I1917). Then: 3-Carboxy-1-hydroxypropyl-ThPP + Enzyme N6-(lipoyl)lysine <=> [Dihydrolipoyllysine-residue succinyltransferase] S-succinyldihydrolipoyllysine + Thiamin diphosphate (R03316, EC 1.2.4.2). Catalysed by 2-oxoglutarate dehydrogenase E1 component: sucA. Alternatively: 2-Oxoglutarate + Enzyme N6-(lipoyl)lysine <=> [Dihydrolipoyllysine-residue succinyltransferase] S-succinyldihydrolipoyllysine + CO2 (R01700, EC 1.2.4.2). Catalysed by 2-oxoglutarate dehydrogenase E1 component: sucA.
5. [Dihydrolipoyllysine-residue succinyltransferase] S-succinyldihydrolipoyllysine => Succinyl-CoA + Enzyme N6-(dihydrolipoyl)lysine. Succinyl-CoA + Enzyme N6-(dihydrolipoyl)lysine <=> CoA + [Dihydrolipoyllysine-residue succinyltransferase] S-succinyldihydrolipoyllysine (R02570, EC 2.3.1.61). Catalysed by 2-oxoglutarate dehydrogenase E2 component (dihydrolipoamide succinyltransferase): sucB (BS1330_I1916).
6. Enzyme N6-(dihydrolipoyl)lysine => Enzyme N6-(lipoyl)lysine. Enzyme N6-(dihydrolipoyl)lysine + NAD+ <=> Enzyme N6-(lipoyl)lysine + NADH + H+ (R07618, EC 1.8.1.4). Catalysed by dihydrolipoyl dehydrogenase: lpdA-1 (BS1330_I1122), lpdA-2 (BS1330_I1912), lpdA-3 (BS1330_II0522).
7. Succinyl-CoA <=> Succinate. ATP + Succinate + CoA <=> ADP + Orthophosphate + Succinyl-CoA (R00405, EC 6.2.1.5). Catalysed by succinyl-CoA synthetase alpha subunit: sucD (BS1330_I1919); succinyl-CoA synthetase beta subunit: sucC (BS1330_I1920). Alternatively: Succinyl-CoA + Acetate <=> Acetyl-CoA + Succinate (R10343, EC 2.8.3.18). Catalysed by succinyl-CoA:acetate CoA-transferase: BS1330_I1054.
8. Succinate <=> Fumarate. Quinone + Succinate <=> Hydroquinone + Fumarate (R02164, EC 1.3.5.1). Catalysed by succinate dehydrogenase flavoprotein subunit: sdhA (BS1330_I1896); succinate dehydrogenase iron-sulfur subunit: sdhB (BS1330_I1895); succinate dehydrogenase cytochrome b subunit: sdhC (BS1330_I1898); succinate dehydrogenase membrane anchor subunit: BS1330_I1897.
9. Fumarate <=> (S)-Malate. (S)-Malate <=> Fumarate + H2O (R01082, EC 4.2.1.2). Catalysed by fumarate hydratase, class I: fumB (BS1330_I0957); fumarate hydratase, class II: fumC (BS1330_II0189).
10. (S)-Malate <=> Oxaloacetate. (S)-Malate + NAD+ <=> Oxaloacetate + NADH + H+ (R00342, EC 1.1.1.37). Catalysed by malate dehydrogenase: mdh (BS1330_I1921).

## Reaction sequence 3
1. Glycerone phosphate <=> D-Glyceraldehyde 3-phosphate. D-Glyceraldehyde 3-phosphate <=> Glycerone phosphate (R01015, EC 5.3.1.1). Catalysed by triosephosphate isomerase (TIM): tpiA (BS1330_I1134).
2. D-Glyceraldehyde 3-phosphate <=> 3-Phospho-D-glyceroyl phosphate. D-Glyceraldehyde 3-phosphate + Orthophosphate + NAD+ <=> 3-Phospho-D-glyceroyl phosphate + NADH + H+ (R01061, EC 1.2.1.12). Catalysed by glyceraldehyde 3-phosphate dehydrogenase (phosphorylating): gap (BS1330_I1722).
3. 3-Phospho-D-glyceroyl phosphate <=> 3-Phospho-D-glycerate. ATP + 3-Phospho-D-glycerate <=> ADP + 3-Phospho-D-glyceroyl phosphate (R01512, EC 2.7.2.3). Catalysed by phosphoglycerate kinase: pgk (BS1330_I1723).
4. 3-Phospho-D-glycerate <=> 2-Phospho-D-glycerate. 2-Phospho-D-glycerate <=> 3-Phospho-D-glycerate (R01518, EC 5.4.2.11). Catalysed by 2,3-bisphosphoglycerate-dependent phosphoglycerate mutase: gpm (BS1330_II1044).
5. 2-Phospho-D-glycerate <=> Phosphoenolpyruvate. 2-Phospho-D-glycerate <=> Phosphoenolpyruvate + H2O (R00658, EC 4.2.1.11). Catalysed by enolase 1/2/3: eno (BS1330_I1128).
6. Phosphoenolpyruvate => Pyruvate. ATP + Pyruvate <=> ADP + Phosphoenolpyruvate (R00200, EC 2.7.1.40). Catalysed by pyruvate kinase: pyk (BS1330_I1742).

## Reaction sequence 4
1. Acetyl-CoA + Oxaloacetate <=> Citrate. Reaction R00351 (gltA), as in step 1 of reaction sequence 2.
2. Citrate => cis-Aconitate. Reaction R01325 (acnA), as in step 2 of reaction sequence 2.
3. cis-Aconitate => Isocitrate. Reaction R01900 (acnA), as in step 2 of reaction sequence 2.
4. Isocitrate => Glyoxylate. Isocitrate <=> Succinate + Glyoxylate (R00479, EC 4.1.3.1). Catalysed by isocitrate/methylisocitrate lyase: aceA (BS1330_I1608).
5. Acetyl-CoA + Glyoxylate <=> (S)-Malate. (S)-Malate + CoA <=> Acetyl-CoA + H2O + Glyoxylate (R00472, EC 2.3.3.9). Catalysed by malate synthase: glcB (BS1330_I1642).
6. (S)-Malate <=> Oxaloacetate. Reaction R00342 (mdh), as in step 10 of reaction sequence 2.

## Reaction sequence 5
1. Glycine + Lipoylprotein <=> [Protein]-S8-aminomethyldihydrolipoyllysine + CO2 (R03425, EC 1.4.4.2). Catalysed by glycine cleavage system P protein (glycine dehydrogenase): gcvP (BS1330_II0718).
2. [Protein]-S8-aminomethyldihydrolipoyllysine + Tetrahydrofolate <=> Dihydrolipoylprotein + 5,10-Methylenetetrahydrofolate + Ammonia (R04125, EC 2.1.2.10). Catalysed by glycine cleavage system T protein (aminomethyltransferase): gcvT (BS1330_II0720).
3. Dihydrolipoylprotein => Lipoylprotein. Dihydrolipoylprotein + NAD+ <=> Lipoylprotein + NADH + H+ (R03815, EC 1.8.1.4). Catalysed by dihydrolipoyl dehydrogenase: lpdA-1, lpdA-2, lpdA-3.
4. From the substrate of step 2: Glycine + Tetrahydrofolate => Ammonia + 5,10-Methylenetetrahydrofolate. Glycine + Tetrahydrofolate + NAD+ <=> 5,10-Methylenetetrahydrofolate + Ammonia + CO2 + NADH + H+ (R01221, EC 1.4.1.27). Catalysed by glycine cleavage system P protein (glycine dehydrogenase): gcvP; dihydrolipoyl dehydrogenase: lpdA-1, lpdA-2, lpdA-3; glycine cleavage system T protein (aminomethyltransferase): gcvT; glycine cleavage system H protein: gcvH (BS1330_II0719).

## Reaction sequence 6
1. 3-Phospho-D-glycerate => 3-Phosphonooxypyruvate. 3-Phospho-D-glycerate + NAD+ <=> 3-Phosphonooxypyruvate + NADH + H+ (R01513, EC 1.1.1.95). Catalysed by D-3-phosphoglycerate dehydrogenase / 2-oxoglutarate reductase: serA-1 (BS1330_I1679), serA-2 (BS1330_II0450).
2. 3-Phosphonooxypyruvate => O-Phospho-L-serine. O-Phospho-L-serine + 2-Oxoglutarate <=> 3-Phosphonooxypyruvate + L-Glutamate (R04173, EC 2.6.1.52). Catalysed by phosphoserine aminotransferase: serC (BS1330_I1681).
3. O-Phospho-L-serine => L-Serine. O-Phospho-L-serine + H2O <=> L-Serine + Orthophosphate (R00582, EC 3.1.3.3). Catalysed by phosphoserine phosphatase: serB (BS1330_I1385).

## Reaction sequence 7
1. L-Serine => O-Acetyl-L-serine. L-Serine + Acetyl-CoA <=> O-Acetyl-L-serine + CoA (R00586, EC 2.3.1.30). Catalysed by serine O-acetyltransferase: cysE (BS1330_I1258).
2. O-Acetyl-L-serine + Hydrogen sulfide => L-Cysteine. O-Acetyl-L-serine + Hydrogen sulfide <=> L-Cysteine + Acetate (R00897, EC 2.5.1.47). Catalysed by cysteine synthase: BS1330_I1049.

## Reaction sequence 8
1. (S)-Malate <=> Pyruvate + CO2. (S)-Malate + NADP+ <=> Pyruvate + CO2 + NADPH + H+ (R00216, EC 1.1.1.40). Catalysed by malate dehydrogenase (oxaloacetate-decarboxylating)(NADP+): maeB (BS1330_I1013).
2. Pyruvate => Phosphoenolpyruvate. ATP + Pyruvate + Orthophosphate <=> AMP + Phosphoenolpyruvate + Diphosphate (R00206, EC 2.7.9.1). Catalysed by pyruvate, orthophosphate dikinase: ppdK (BS1330_I0501).

## Reaction sequence 9 (genes listed for only part of it)
1. CO2 + D-Ribulose 1,5-bisphosphate => 3-Phospho-D-glycerate. Reaction R00024. No gene is listed for this step.
2. 3-Phospho-D-glycerate <=> 3-Phospho-D-glyceroyl phosphate. Reaction R01512 (pgk), as in step 3 of reaction sequence 3.
3. 3-Phospho-D-glyceroyl phosphate <=> D-Glyceraldehyde 3-phosphate. Reaction R01061 (gap), as in step 2 of reaction sequence 3.
4. D-Glyceraldehyde 3-phosphate <=> Glycerone phosphate. Reaction R01015 (tpiA), as in step 1 of reaction sequence 3.
5. D-Glyceraldehyde 3-phosphate + Glycerone phosphate <=> D-Fructose 1,6-bisphosphate. D-Fructose 1,6-bisphosphate <=> Glycerone phosphate + D-Glyceraldehyde 3-phosphate (R01068, EC 4.1.2.13). Catalysed by fructose-bisphosphate aldolase, class II: fbaA (BS1330_II0864).
6. D-Fructose 1,6-bisphosphate => D-Fructose 6-phosphate. D-Fructose 1,6-bisphosphate + H2O <=> D-Fructose 6-phosphate + Orthophosphate (R00762, EC 3.1.3.11). Catalysed by fructose-1,6-bisphosphatase I: fbp (BS1330_II0865); fructose-1,6-bisphosphatase II / sedoheptulose-1,7-bisphosphatase: glpX (BS1330_I1269).
7. D-Fructose 6-phosphate + D-Glyceraldehyde 3-phosphate <=> D-Erythrose 4-phosphate + D-Xylulose 5-phosphate. Reaction R01067 (tkt), as in step 8 of reaction sequence 1.
8. D-Erythrose 4-phosphate + Glycerone phosphate => Sedoheptulose 1,7-bisphosphate. Sedoheptulose 1,7-bisphosphate <=> Glycerone phosphate + D-Erythrose 4-phosphate (R01829, EC 4.1.2.13). Catalysed by fructose-bisphosphate aldolase, class II: fbaA.
9. From the product of step 7: D-Erythrose 4-phosphate + D-Fructose 6-phosphate <=> Sedoheptulose 7-phosphate + D-Glyceraldehyde 3-phosphate. Reaction R08575 (BS1330_I1799), as in step 7 of reaction sequence 1.
10. From the product of step 8: Sedoheptulose 1,7-bisphosphate => Sedoheptulose 7-phosphate. Sedoheptulose 1,7-bisphosphate + H2O <=> Sedoheptulose 7-phosphate + Orthophosphate (R01845, EC 3.1.3.11, 3.1.3.37). Catalysed by fructose-1,6-bisphosphatase II / sedoheptulose-1,7-bisphosphatase: glpX.
11. Sedoheptulose 7-phosphate + D-Glyceraldehyde 3-phosphate <=> D-Ribose 5-phosphate + D-Xylulose 5-phosphate. Reaction R01641 (tkt), as in step 6 of reaction sequence 1.
12. D-Ribose 5-phosphate <=> D-Ribulose 5-phosphate. Reaction R01056 (rpiA), as in step 5 of reaction sequence 1.
13. From the product of step 11: D-Xylulose 5-phosphate <=> D-Ribulose 5-phosphate. Reaction R01529 (rpe), as in step 4 of reaction sequence 1.
14. D-Ribulose 5-phosphate => D-Ribulose 1,5-bisphosphate. Reaction R01523. No gene is listed for this step.

## Reaction sequence 10
1. Propanoyl-CoA => (S)-Methylmalonyl-CoA. ATP + Propanoyl-CoA + HCO3- <=> ADP + Orthophosphate + (S)-Methylmalonyl-CoA (R01859, EC 6.4.1.3). Catalysed by propionyl-CoA carboxylase alpha subunit: pccA (BS1330_I1185).
2. (S)-Methylmalonyl-CoA => (R)-Methylmalonyl-CoA. (R)-Methylmalonyl-CoA <=> (S)-Methylmalonyl-CoA (R02765, EC 5.1.99.1). Catalysed by methylmalonyl-CoA/ethylmalonyl-CoA epimerase: BS1330_I0814.
3. (R)-Methylmalonyl-CoA <=> Succinyl-CoA (R00833, EC 5.4.99.2). Catalysed by methylmalonyl-CoA mutase: bhbA (BS1330_I1186).

## Further reactions
Acetyl-CoA => Malonyl-CoA. ATP + Acetyl-CoA + HCO3- <=> ADP + Orthophosphate + Malonyl-CoA (R00742, EC 6.4.1.2). Catalysed by acetyl-CoA carboxylase, biotin carboxylase subunit: accC (BS1330_I0902); acetyl-CoA carboxylase carboxyl transferase subunit alpha: accA (BS1330_I2026); acetyl-CoA carboxylase carboxyl transferase subunit beta: accD (BS1330_I2101); acetyl-CoA carboxylase biotin carboxyl carrier protein: accB (BS1330_I0903).
3-Hydroxypropionyl-CoA => Propenoyl-CoA. 3-Hydroxypropionyl-CoA <=> Propenoyl-CoA + H2O (R03045, EC 4.2.1.17). Catalysed by 3-hydroxyacyl-CoA dehydrogenase / enoyl-CoA hydratase / 3-hydroxybutyryl-CoA epimerase: fadB (BS1330_II0786).
3-Methylfumaryl-CoA => (3S)-Citramalyl-CoA. 3-Methylfumaryl-CoA + H2O <=> (3S)-Citramalyl-CoA (R09282, EC 4.2.1.153). Catalysed by 3-methylfumaryl-CoA hydratase: BS1330_II0164.
Crotonoyl-CoA <=> (S)-3-Hydroxybutanoyl-CoA. (S)-3-Hydroxybutanoyl-CoA <=> Crotonoyl-CoA + H2O (R03026, EC 4.2.1.150, 4.2.1.17). Catalysed by short-chain-enoyl-CoA hydratase: BS1330_I2040; 3-hydroxyacyl-CoA dehydrogenase / enoyl-CoA hydratase / 3-hydroxybutyryl-CoA epimerase: fadB.
(S)-3-Hydroxybutanoyl-CoA <=> Acetoacetyl-CoA. (S)-3-Hydroxybutanoyl-CoA + NAD+ <=> Acetoacetyl-CoA + NADH + H+ (R01975, EC 1.1.1.35). Catalysed by 3-hydroxyacyl-CoA dehydrogenase / enoyl-CoA hydratase / 3-hydroxybutyryl-CoA epimerase: fadB.
Acetoacetyl-CoA <=> Acetyl-CoA. 2 Acetyl-CoA <=> CoA + Acetoacetyl-CoA (R00238, EC 2.3.1.9). Catalysed by acetyl-CoA C-acetyltransferase: phbA-1 (BS1330_I1766), phbA-2 (BS1330_II0445), BS1330_II0787.
(2S)-Ethylmalonyl-CoA <=> (2R)-Ethylmalonyl-CoA (R09979, EC 5.1.99.1). Catalysed by methylmalonyl-CoA/ethylmalonyl-CoA epimerase: BS1330_I0814.
Pyruvate => Oxaloacetate. ATP + Pyruvate + HCO3- <=> ADP + Orthophosphate + Oxaloacetate (R00344, EC 6.4.1.1). Catalysed by pyruvate carboxylase: pyc (BS1330_I1775).
alpha-D-Glucose => alpha-D-Glucose 6-phosphate. ATP + alpha-D-Glucose <=> ADP + alpha-D-Glucose 6-phosphate (R01786, EC 2.7.1.2). Catalysed by glucokinase: glk (BS1330_II1041).
Hydrogen peroxide => Oxygen. 2 Hydrogen peroxide <=> Oxygen + 2 H2O (R00009, EC 1.11.1.6). Catalysed by catalase: katA (BS1330_II0352).
Glycine => L-Serine. 5,10-Methylenetetrahydrofolate + Glycine + H2O <=> Tetrahydrofolate + L-Serine (R00945, EC 2.1.2.1). Catalysed by glycine hydroxymethyltransferase: glyA (BS1330_I0761).
D-Glycerate => 2-Phospho-D-glycerate. D-Glycerate + ATP <=> 2-Phospho-D-glycerate + ADP (R08572, EC 2.7.1.165). Catalysed by glycerate 2-kinase: BS1330_I0356.
Acetate <=> Acetyl phosphate. ATP + Acetate <=> ADP + Acetyl phosphate (R00315, EC 2.7.2.1). Catalysed by acetate kinase: BS1330_II0383.
Acetate => Acetyl-CoA. ATP + Acetate + CoA <=> AMP + Diphosphate + Acetyl-CoA (R00235, EC 6.2.1.1). Catalysed by acetyl-CoA synthetase: BS1330_I1805, BS1330_II0447.
10-Formyltetrahydrofolate => 5,10-Methenyltetrahydrofolate. 5,10-Methenyltetrahydrofolate + H2O <=> 10-Formyltetrahydrofolate + H+ (R01655, EC 3.5.4.9). Catalysed by methylenetetrahydrofolate dehydrogenase (NADP+) / methenyltetrahydrofolate cyclohydrolase: folD (BS1330_II0774).
5,10-Methenyltetrahydrofolate => 5,10-Methylenetetrahydrofolate. 5,10-Methylenetetrahydrofolate + NADP+ <=> 5,10-Methenyltetrahydrofolate + NADPH (R01220, EC 1.5.1.5). Catalysed by methylenetetrahydrofolate dehydrogenase (NADP+) / methenyltetrahydrofolate cyclohydrolase: folD.
5,10-Methylenetetrahydrofolate => 5-Methyltetrahydrofolate. 5-Methyltetrahydrofolate + NAD+ <=> 5,10-Methylenetetrahydrofolate + NADH + H+ (R07168, EC 1.5.1.54). Catalysed by methylenetetrahydrofolate reductase (NADH): metF (BS1330_I1444).
Propanoyl-CoA => Propenoyl-CoA. Electron-transferring flavoprotein + Propanoyl-CoA <=> Reduced electron-transferring flavoprotein + Propenoyl-CoA (R04432, EC 1.3.8.1). Catalysed by butyryl-CoA dehydrogenase: BS1330_II0444.
3-Oxopropanoate => Acetyl-CoA. 3-Oxopropanoate + CoA + NAD+ <=> Acetyl-CoA + CO2 + NADH + H+ (R00705, EC 1.2.1.18, 1.2.1.27). Catalysed by malonate-semialdehyde dehydrogenase (acetylating) / methylmalonate-semialdehyde dehydrogenase: mmsA (BS1330_I1826).
3-Oxopropanoate => Acetyl-CoA. 3-Oxopropanoate + CoA + NADP+ <=> Acetyl-CoA + CO2 + NADPH + H+ (R00706, EC 1.2.1.18). Catalysed by malonate-semialdehyde dehydrogenase (acetylating) / methylmalonate-semialdehyde dehydrogenase: mmsA.
2-Dehydro-3-deoxy-D-gluconate => 2-Dehydro-3-deoxy-6-phospho-D-gluconate. ATP + 2-Dehydro-3-deoxy-D-gluconate <=> ADP + 2-Dehydro-3-deoxy-6-phospho-D-gluconate (R01541, EC 2.7.1.45). Catalysed by 2-dehydro-3-deoxygluconokinase: BS1330_I0854.
Oxaloacetate => Phosphoenolpyruvate. ATP + Oxaloacetate <=> ADP + Phosphoenolpyruvate + CO2 (R00341, EC 4.1.1.49). Catalysed by phosphoenolpyruvate carboxykinase (ATP): pckA (BS1330_I2083).
D-Ribose 5-phosphate <=> 5-Phospho-alpha-D-ribose 1-diphosphate. ATP + D-Ribose 5-phosphate <=> AMP + 5-Phospho-alpha-D-ribose 1-diphosphate (R01049, EC 2.7.6.1). Catalysed by ribose-phosphate pyrophosphokinase: prsA (BS1330_I1527).
(Z)-But-2-ene-1,2,3-tricarboxylate <=> (2S,3R)-3-Hydroxybutane-1,2,3-tricarboxylate. (2S,3R)-3-Hydroxybutane-1,2,3-tricarboxylate <=> (Z)-But-2-ene-1,2,3-tricarboxylate + H2O (R04425, EC 4.2.1.99). Catalysed by aconitate hydratase A / 2-methylisocitrate dehydratase: acnA.
Pyruvate => Acetyl-CoA. Pyruvate + CoA + NAD+ <=> Acetyl-CoA + CO2 + NADH + H+ (R00209, EC 1.2.1.104). Catalysed by pyruvate dehydrogenase E1 component subunit alpha: pdhA (BS1330_I1125); pyruvate dehydrogenase E1 component subunit beta: pdhB (BS1330_I1124); dihydrolipoyl dehydrogenase: lpdA-1, lpdA-2, lpdA-3; pyruvate dehydrogenase E2 component (dihydrolipoyllysine-residue acetyltransferase): aceF (BS1330_I1123), BS1330_II0033.
Butanoyl-CoA => Crotonoyl-CoA. Butanoyl-CoA + FAD <=> FADH2 + Crotonoyl-CoA (R01175, EC 1.3.8.1). Catalysed by butyryl-CoA dehydrogenase: BS1330_II0444.
(S)-3-Hydroxybutanoyl-CoA <=> Acetoacetyl-CoA. (S)-3-Hydroxybutanoyl-CoA + NADP+ <=> Acetoacetyl-CoA + NADPH + H+ (R01976, EC 1.1.1.157). Catalysed by 3-hydroxybutyryl-CoA dehydrogenase: hbd (BS1330_I1963), BS1330_II0220, BS1330_II1078.
2-Oxoglutarate => Succinyl-CoA. 2-Oxoglutarate + CoA + NAD+ <=> Succinyl-CoA + CO2 + NADH + H+ (R08549, EC 1.2.1.105). Catalysed by 2-oxoglutarate dehydrogenase E1 component: sucA; dihydrolipoyl dehydrogenase: lpdA-1, lpdA-2, lpdA-3; 2-oxoglutarate dehydrogenase E2 component (dihydrolipoamide succinyltransferase): sucB.
alpha-D-Glucose 6-phosphate <=> beta-D-Fructose 6-phosphate (R02740, EC 5.3.1.9). Catalysed by glucose-6-phosphate isomerase: pgi.
L-Serine => Ammonia + Pyruvate. L-Serine <=> Pyruvate + Ammonia (R00220, EC 4.3.1.17, 4.3.1.19). Catalysed by L-serine dehydratase: sda (BS1330_I1171); threonine dehydratase: BS1330_I1047.
Formaldehyde => Formate. S-Formylglutathione + H2O <=> Formate + Glutathione (R00527, EC 3.1.2.12). Catalysed by S-formylglutathione hydrolase: BS1330_I0127.

Name of this pathway: Carbon metabolism - Brucella suis 1330
KEGG pathway bsi01200
Class: Pathway map

## Modules complete in this genome
Serine biosynthesis, glycerate-3P => serine (M00020)
Cysteine biosynthesis, serine => cysteine (M00021)
Citrate cycle, first carbon oxidation, oxaloacetate => 2-oxoglutarate (M00010)
Citrate cycle, second carbon oxidation, 2-oxoglutarate => oxaloacetate (M00011)
Glyoxylate cycle (M00012)
Glycolysis, core module involving three-carbon compounds (M00002)
Pentose phosphate pathway (Pentose phosphate cycle) (M00004)
PRPP biosynthesis, ribose-5P => PRPP (M00005)
Pentose phosphate pathway, oxidative phase, glucose-6P => ribulose-5P (M00006)
Pentose phosphate pathway, non-oxidative phase, fructose-6P => ribose-5P (M00007)
Citrate cycle (TCA cycle, Krebs cycle) (M00009)
Glycine cleavage system (M00621)
Pyruvate oxidation, pyruvate => acetyl-CoA (M00307)
CAM (Crassulacean acid metabolism), light (M00169)
